Cofactor and Prosthetic Group Metabolism in an organism or community that the file does not name
Subsystem of Mergem of iYO844 translated to bigg (mergem v1.1.0) (felipeg210303/GEMcompare), a genome-scale metabolic model of an organism or community that the file does not name. It holds 5 reactions and 6 genes.
The model file names no subsystems; reactions are grouped by the subsystem or pathway that their identifiers have in BiGG, VMH, KEGG or MetaCyc, so a group may be only a fragment of its pathway.

1. dephospho-CoA kinase (DPCOAK_1)
   atp + dpcoa => adp + coa + h  (cytoplasm)
   Genes: BG13824

2. 2-amino-4-hydroxy-6-hydroxymethyldihydropteridine diphosphokinase (R_HPPK2_1)
   2ahhmp + atp => 2ahhmd + amp + h  (cytoplasm)
   Genes: BG10142

3. thiaminase (R_AMPAH)
   h2o + thm => 4ahmmp + 4mhetz + h  (cytoplasm)
   Genes: BG10791

4. GTP diphosphokinase (R_GTPDPK_1), EC 2.7.6.5
   atp + gtp => amp + gdptp + h  (cytoplasm)
   Genes: BG12665

5. alkaline phosphatase (Dihydroneopterin) (AKP1_2)
   ahdt + 3 h2o => dhnpt + 2 h + 3 pi  (cytoplasm)
   Genes: BG10697 or BG10183